Terpenoid backbone biosynthesis in Bifidobacterium pseudolongum subsp. Pseudolongum DSM 20099
Subsystem of AGORA 1.03 Bifidobacterium pseudolongum subsp. Pseudolongum DSM 20099, a genome-scale metabolic model of Bifidobacterium pseudolongum subsp. Pseudolongum DSM 20099. It holds 14 reactions and 8 genes.

- Glyceraldehyde 3-phosphate + H+ + pyruvate → CO2 + 1-deoxy-D-xylulose 5-phosphate in the cytosol. 1-deoxy-D-xylulose 5-phosphate synthase (EC 2.2.1.7), encoded by g.239965.CDS.246.
- 1-deoxy-D-xylulose 5-phosphate + H+ + NADPH ⇌ 2-C-methyl-D-erythritol 4-phosphate + NADP+ in the cytosol. 1-deoxy-D-xylulose reductoisomerase, reversible, encoded by g.239965.CDS.929.
- 2-C-methyl-D-erythritol 4-phosphate + CTP + H+ → 4-(cytidine 5-diphospho)-2-C-methyl-D-erythritol + Diphosphate in the cytosol. 2-C-methyl-D-erythritol 4-phosphate cytidylyltransferase (EC 2.7.7.60), encoded by g.239965.CDS.1316.
- 4-(cytidine 5-diphospho)-2-C-methyl-D-erythritol + ATP → 2-phospho-4-(cytidine 5-diphospho)-2-C-methyl-D-erythritol + ADP + H+ in the cytosol. 4-(cytidine 5-diphospho)-2-C-methyl-D-erythritol kinase (EC 2.7.1.148), encoded by g.239965.CDS.1186.
- 2-phospho-4-(cytidine 5-diphospho)-2-C-methyl-D-erythritol → 2-C-methyl-D-erythritol 2,4-cyclodiphosphate + CMP in the cytosol. 2-C-methyl-D-erythritol 2,4-cyclodiphosphate synthase (EC 4.6.1.12), encoded by g.239965.CDS.436.
- 2-C-methyl-D-erythritol 2,4-cyclodiphosphate + NADH → 1-hydroxy-2-methyl-2-(E)-butenyl 4-diphosphate + H2O + NAD+ in the cytosol. 2C-methyl-D-erythritol 2,4 cyclodiphosphate dehydratase, encoded by g.239965.CDS.95.
- 1-hydroxy-2-methyl-2-(E)-butenyl 4-diphosphate + H+ + NADH → Dimethylallyl diphosphate + H2O + NAD+ in the cytosol. 1-hydroxy-2-methyl-2-(E)-butenyl 4-diphosphate reductase (dmpp) (EC 1.17.1.2), encoded by g.239965.CDS.409.
- 1-hydroxy-2-methyl-2-(E)-butenyl 4-diphosphate + H+ + NADPH ⇌ Dimethylallyl diphosphate + H2O + NADP+ in the cytosol. 4-hydroxy-3-methylbut-2-enyl diphosphate reductase (NADP), reversible, encoded by g.239965.CDS.409.
- 1-hydroxy-2-methyl-2-(E)-butenyl 4-diphosphate + H+ + NADH → H2O + Isopentenyl diphosphate + NAD+ in the cytosol. 1-hydroxy-2-methyl-2-(E)-butenyl 4-diphosphate reductase (ipdp) (EC 1.17.1.2), encoded by g.239965.CDS.409.
- 2-trans,6-trans,10-trans-geranylgeranyl diphosphate(3-) + Isopentenyl diphosphate → all-trans-Pentaprenyl diphosphate + Diphosphate in the cytosol. geranylgeranyltranstransferase (EC 2.5.1.81), encoded by g.239965.CDS.10.
- Isopentenyl diphosphate + all-trans-Pentaprenyl diphosphate → all-trans-Hexaprenyl diphosphate + Diphosphate in the cytosol. trans-pentaprenyltranstransferase (EC 2.5.1.-), encoded by g.239965.CDS.10.
- all-trans-Hexaprenyl diphosphate + Isopentenyl diphosphate → all-trans-Heptaprenyl diphosphate + Diphosphate in the cytosol. trans-hexaprenyltranstransferase (EC 2.5.1.-), encoded by g.239965.CDS.10.
- all-trans-Heptaprenyl diphosphate + Isopentenyl diphosphate → all-trans-Octaprenyl diphosphate + Diphosphate in the cytosol. all-trans-Heptaprenyltransferase, encoded by g.239965.CDS.10.
- 1-hydroxy-2-methyl-2-(E)-butenyl 4-diphosphate + H+ + NADPH → H2O + Isopentenyl diphosphate + NADP+ in the cytosol. isopentenyl-diphosphateNAD(P)+ oxidoreductase, encoded by g.239965.CDS.409.

Genes: g.239965.CDS.1186, g.239965.CDS.409, g.239965.CDS.929, g.239965.CDS.246, g.239965.CDS.10, g.239965.CDS.95, g.239965.CDS.436, g.239965.CDS.1316